One subsystem of SRR9206099.asm1 (Gibbons-Lab/2021_microbiome_course_data), a genome-scale metabolic model of an organism or community that the file does not name: 3 reactions and 4 genes.
The model file names no subsystems; reactions are grouped by the subsystem or pathway that their identifiers have in BiGG, VMH, KEGG or MetaCyc, so a group may be only a fragment of its pathway.

1. Acid phosphatase (FMN), EC 3.1.3.102, 3.1.3.2
   FMN C17H19N4O9P + H2O -> Phosphate + Riboflavin C17H20N4O6  (cytosol)
   Genes: k141_27_100 or k141_70_14
   Rhea 35587, 35588; KEGG R00548; MetaNetX MNXR95393

2. GTP cyclohydrolase II
   GTP + 3 H2O -> 2 5 Diamino 6 hydroxy 4 5 phosphoribosylamino pyrimidine + Formate + 2 H+ + Diphosphate  (cytosol)
   Genes: k141_58_32
   MetaNetX MNXR100454

3. Diaminohydroxyphosphoribosylaminopyrimidine deaminase
   2 5 Diamino 6 hydroxy 4 5 phosphoribosylamino pyrimidine + H2O + H+ -> 5-Amino-6-(5'-phosphoribosylamino)uracil + Ammonium  (cytosol)
   Genes: k141_14_20
   MetaNetX MNXR97430

Genes: k141_27_100, k141_70_14, k141_14_20, k141_58_32

Subsystem: Riboflavin metabolism